One subsystem of TFA model of The Consensus Genome-Scale Metabolic Model of Yeast (SchubertP/DeleteriousGenes), a genome-scale metabolic model of Saccharomyces cerevisiae S288C: 284 reactions.

Boundary reactions, extracellular, leaves the system: (1->3)-beta-D-glucan; 2',3'-cyclic AMP; 2',3'-cyclic CMP; 2',3'-cyclic GMP; 2',3'-cyclic UMP; 2-aminobutanoate; 2-methylbutyl acetate; 2-methylbutanal; 2-methylbutanol; isobutyraldehyde; 2-phospho-D-glyceric acid; 2-phosphoglycolate; 2-phenylethanol; 3'-AMP; 2-isopropylmalate; 3'-GMP; 3-methylbutanal; (S)-3-methyl-2-oxopentanoate; 3-phosphonato-D-glycerate(3-); 3-sulfino-L-alanine; 3'-UMP; 14-demethyllanosterol; gamma-aminobutyrate; (4-hydroxyphenyl)acetaldehyde; 5-aminolevulinate; 5-dehydro-D-gluconate; 5-formyltetrahydrofolic acid; 6-phospho-D-gluconate; 8-amino-7-oxononanoate; Ala-Gly; Ala-Glu; L-cysteate; L-arabinitol; acetate; acetoacetate; acetaldehyde; N-acetyl-L-cysteine; N-acetyl-L-glutamate; 1-acylglycerophosphocholine; N(alpha)-acetyl-L-methionine; adenine; adenosine; 2-oxoglutarate; Ala-Thr; Ala-Asp; Ala-Gln; Ala-His; Ala-Leu; L-alanine; allantoin; allantoate; S-adenosyl-L-methionine; adenosine 2'-phosphate; AMP; D-arabinose; L-arabinose; L-arginine; N(omega)-phospho-L-arginine; L-asparagine; L-aspartate; (R,R)-2,3-butanediol; butyrate; carbamoyl phosphate; choline; choline phosphate; citrate; L-citrulline; CMP; carbon dioxide; (R)-carnitine; cytosine; L-cysteine; cysteamine; cytidine; 2'-deoxyadenosine; 7,8-diaminononanoate; decanoate; deoxycytidine; laurate; 2'-deoxyguanosine; glycerone; 2'-deoxyinosine; dTTP; 2'-deoxyuridine; episterol; ergosterol; ergosta-5,7,22,24(28)-tetraen-3beta-ol; ethyl octanoate; ethanolamine; ethyl acetate; O-phosphoethanolamine; ethyl benzoate; ethyl butanoate; ethyl decanoate; ethyl hexanoate; ethyl isobutyrate; ethyl (2R)-lactate; ethyl (2S)-lactate; ethyl 2-methylbutyrate; ethyl propionate; ethyl pyruvate; ethanol; fecosterol; FMN; folate; formate; D-fructose; fumarate; D-glucose 1-phosphate; sn-glycero-3-phosphocholine; 1-(sn-glycero-3-phospho)-1D-myo-inositol; D-glucose 6-phosphate; D-galactose; D-galacturonate; alpha-D-glucosamine 6-phosphate; D-Glucosamine; glycolaldehyde; L-glutamine; L-glutamate; glyoxylate; Gly-Asn; L-glycine; Gly-Gln; Gly-Glu; Gly-Met; glycerol 1-phosphate; glycerol 2-phosphate(2-); glycerol; GMP; guanosine; glutathione disulfide; glutathione; guanine; hydrogen sulfide; palmitate; palmitoleate; heme a; L-histidine; L-homoserine; hexanoate; hypoxanthine; hexadecanal; isoamyl acetate; isoamylol; isobutyl acetate; isobutanol; indol-3-ylacetaldehyde; L-isoleucine; tryptophol; inosine.

Boundary reactions, extracellular, leaves the system: 2-hydroxyethane-1-sulfonate; (R)-lactate; (S)-lactate; lanosterol; L-leucine; L-lysine; methyl alpha-D-glucopyranoside; (S)-malate; maltose; alpha-maltotriose; D-mannose 1-phosphate; D-mannose 6-phosphate; D-mannose; melibiose; methanol; Met-Ala; L-methionine; L-Methionine S-oxide; (R)-mevalonate; S-methyl-L-methionine; NMN; oxaloacetate; stearate; oleate; octanoate; ornithine; phenylacetaldehyde; 6-O-alpha-D-glucopyranosyl-D-fructofuranose; adenosine 3',5'-bismonophosphate; Pectin; phosphoenolpyruvate; L-phenylalanine; phenethyl acetate; propanal; diphosphate; propanol; triphosphate; L-proline; O-phosphonatooxy-D-serine(2-); 3-phospho-serine; putrescine; pyruvate; raffinose; D-ribose; riboflavin; N,N'-diformyldityrosine; thymidine 3'-monophosphate; thymidine 5'-monophosphate; guanosine 2'-monophosphate; cysteamine S-phosphate; uridine 2'-phosphate; cytidine 2'-phosphate; turanose; 3-oxalomalate(3-); hexyl acetate; methional; methionol; tyrosol; tyrosyl acetate; methionyl acetate; propyl acetate; diethyl succinate; monoethyl succinate; benzyl acetate; D-glucitol; L-glucitol; L-serine; sulphite; spermidine; spermine; L-sorbose; succinate; sucrose; D-tagatose; taurine; taurocholate; TMP; TDP; L-threonine; O-phospho-L-threonine; thymidine; trehalose; L-tryptophan; myristate; L-tyrosine; O(4)-phospho-L-tyrosine; UMP; uracil; Urea; uridine; L-valine; 9H-xanthine; xanthosine; D-xylose; xylitol; zymosterol.

Boundary reactions, extracellular, both ways: 4-aminobenzoate; biotin; Ca(2+); chloride; Cu2(+); iron(2+); D-glucose; H2O; H+; myo-inositol; potassium; Mg(2+); Mn(2+); sodium; nicotinate; ammonium; oxygen; phosphate; (R)-pantothenate; pyridoxine; sulphate; thiamine; Zn(2+).

Boundary reactions, extracellular, closed by default: bicarbonate.

Boundary reactions, cytoplasm, closed by default: lipid backbone; lipid chain; C16:0 chain; C16:1 chain; C18:0 chain; C18:1 chain; C24:0 chain; C26:0 chain.

Boundary reactions, cytoplasm, leaves the system: Biomass: total; trimethylenediamine.

Boundary reactions, mitochondrion, enters the system: Apocytochrome c; Apoprotein; Sulfur donor.

Boundary reactions, mitochondrion, leaves the system: 5'-Deoxyadenosine.

Subsystem: Exchange reaction